# Cardiolipin Biosynthesis CL(11:0/11:0/15:0/i-15:0) (PW184248)

Organism: Homo sapiens
Category: Metabolic

## Description
Cardiolipin (CL) is an important component of the inner mitochondrial membrane where it constitutes about 20% of the total lipid composition. It is essential for the optimal function of numerous enzymes that are involved in mitochondrial energy metabolism (Wikipedia). Cardiolipin biosynthesis occurs mainly in the mitochondria, but there also exists an alternative synthesis route for CDP-diacylglycerol that takes place in the endoplasmic reticulum. This second route may supplement this pathway. All membrane-localized enzymes are coloured dark green in the image. First, dihydroxyacetone phosphate (or glycerone phosphate) from glycolysis is used by the cytosolic enzyme glycerol-3-phosphate dehydrogenase [NAD(+)] to synthesize sn-glycerol 3-phosphate. Second, the mitochondrial outer membrane enzyme glycerol-3-phosphate acyltransferase esterifies an acyl-group to the sn-1 position of sn-glycerol 3-phosphate to form 1-acyl-sn-glycerol 3-phosphate (lysophosphatidic acid or LPA). Third, the enzyme 1-acyl-sn-glycerol-3-phosphate acyltransferase converts LPA into phosphatidic acid (PA or 1,2-diacyl-sn-glycerol 3-phosphate) by esterifying an acyl-group to the sn-2 position of the glycerol backbone. PA is then transferred to the inner mitochondrial membrane to continue cardiolipin synthesis. Fourth, magnesium-dependent phosphatidate cytidylyltransferase catalyzes the conversion of PA into CDP-diacylglycerol. Fifth, CDP-diacylglycerol--glycerol-3-phosphate 3-phosphatidyltransferase synthesizes phosphatidylglycerophosphate (PGP). Sixth, phosphatidylglycerophosphatase and protein-tyrosine phosphatase dephosphorylates PGP to form phosphatidylglycerol (PG). Last, cardiolipin synthase catalyzes the synthesis of cardiolipin by transferring a phosphatidyl group from a second CDP-diacylglycerol to PG. It requires a divalent metal cation cofactor.

## Proteins
Glycerol-3-phosphate dehydrogenase [NAD(+)], cytoplasmic (GPD1, P21695); 1-Acyl-sn-glycerol-3-phosphate acyltransferase epsilon (AGPAT5, Q9NUQ2); Phosphatidate cytidylyltransferase 2 (CDS2, O95674); CDP-diacylglycerol--glycerol-3-phosphate 3-phosphatidyltransferase, mitochondrial (PGS1, Q32NB8); Phosphatidylglycerophosphatase and protein-tyrosine phosphatase 1 (PTPMT1, Q8WUK0); Cardiolipin synthase (CRLS1, Q9UJA2); Glycerol-3-phosphate acyltransferase

## Genes in the diagram
GPAM

## Metabolites
Coenzyme A; Cytidine monophosphate; Cytidine triphosphate; Dihydroxyacetone phosphate; Glycerol 3-phosphate; Hydrogen Ion; NAD; NADH; PG(16:0/16:0); Phosphate; Pyrophosphate; Undecanoyl-CoA; Water

## Reactions among these elements
1. Dihydroxyacetone phosphate + NADH => Glycerol 3-phosphate + NAD; catalysed by Glycerol-3-phosphate dehydrogenase [NAD(+)], cytoplasmic (GPD1)

## References
PMID 16678169, PMID 21173190, PMID 22409430, PMID 16460752